One subsystem of Skeletal Muscle ['T3(81427)'] (ACabbia/tissueModels-distance), a genome-scale metabolic model of an organism or community that the file does not name: 29 reactions and 32 genes.
The model file names no subsystems; reactions are grouped by the subsystem or pathway that their identifiers have in BiGG, VMH, KEGG or MetaCyc, so a group may be only a fragment of its pathway.

1. Beta-1,4 N-acetylgalactosaminyltransferase
   beta-D-galactosyl-(1->4)-beta-D-glucosyl-(1<->1)-N-acylsphingosine + UDP-N-acetyl-D-galactosamine(2-) → GA2 + proton + UDP(3-)  (Golgi apparatus)
   Genes: HGNC:4117

2. Beta-1,3-galactosyltransferase 4
   GA2 + UDP-D-galactose(2-) → gibberellin A1(1-) + proton + UDP(3-)  (Golgi apparatus)
   Genes: HGNC:919

3. CMP-N-acetylneuraminate-beta-galactosamide-alpha-2,3-sialyltransferase, Golgi apparatus
   CMP-N-acetyl-beta-neuraminate(2-) + gibberellin A1(1-) → CMP(2-) + alpha-Neu5Ac-(2->3)-beta-D-Gal-(1->3)-beta-D-GalNAc-(1->4)-beta-D-Gal-(1->4)-beta-D-Glc-(1<->1')-Cer  (Golgi apparatus)
   Genes: HGNC:10863

4. Alpha-N-acetylgalactosaminide alpha-2,6-sialyltransferase 3
   CMP-N-acetyl-beta-neuraminate(2-) + alpha-Neu5Ac-(2->3)-beta-D-Gal-(1->3)-beta-D-GalNAc-(1->4)-beta-D-Gal-(1->4)-beta-D-Glc-(1<->1')-Cer → CMP(2-) + alpha-N-acetylneuraminosyl-(2->3)-beta-D-galactosyl-(1->3)-N-acetyl-beta-D-galactosaminyl-(1->4)-[alpha-N-acetylneuraminosyl-(2->3)]-beta-D-galactosyl-(1->4)-beta-D-glucosyl-(1<->1')-N-acylsphingosine  (Golgi apparatus)
   Genes: HGNC:19342 or HGNC:19343 or HGNC:23364

5. Beta-galactoside alpha-2,3-sialyltransferase
   CMP-N-acetyl-beta-neuraminate(2-) + alpha-N-acetylneuraminosyl-(2->3)-beta-D-galactosyl-(1->3)-N-acetyl-beta-D-galactosaminyl-(1->4)-[alpha-N-acetylneuraminosyl-(2->3)]-beta-D-galactosyl-(1->4)-beta-D-glucosyl-(1<->1')-N-acylsphingosine → CMP(2-) + alpha-Neu5Ac-(2->8)-alpha-Neu5Ac-(2->3)-beta-Gal-(1->3)-beta-GalNAc-(1->4)-[alpha-Neu5Ac-(2->3)]-beta-Gal-(1->4)-beta-Glc-(1<->1')-Cer  (Golgi apparatus)
   Genes: HGNC:17827

6. Glucosylceramidase
   D-glucosyl-N-acylsphingosine + water → N-acylsphingosine + D-glucopyranose  (cytoplasm)
   Genes: HGNC:4177

7. Ceramide kinase
   ATP(4-) + N-acylsphingosine → ADP(3-) + N-acylsphingosine 1-phosphate(2-) + proton  (cytoplasm)
   Genes: HGNC:19256

8. galactosidase, alpha
   Digalactosylceramide + water → D-galactose + N-acyl-beta-D-galactosylsphingosine  (lysosome)
   Genes: HGNC:4296

9. Galactocerebrosidase
   N-acyl-beta-D-galactosylsphingosine + water → N-acylsphingosine + D-galactose  (lysosome)
   Genes: HGNC:4115

10. N-acylsphingosine amidohydrolase
   N-acylsphingosine + water → fatty acid anion + sphingosine(1+)  (lysosome)
   Genes: HGNC:735

11. Beta-galactosidase
   beta-D-galactosyl-(1->4)-beta-D-glucosyl-(1<->1)-N-acylsphingosine + water → D-galactose + D-glucosyl-N-acylsphingosine  (lysosome)
   Genes: (HGNC:4122 and HGNC:4298 and HGNC:7758 and HGNC:9251) or (HGNC:4298 and HGNC:9251)

12. Glucosylceramidase
   D-glucosyl-N-acylsphingosine + water → N-acylsphingosine + D-glucopyranose  (lysosome)
   Genes: HGNC:4177

13. serine C-palmitoyltransferase, EC 2.3.1.50
   proton + palmitoyl-CoA(4-) + L-serine → 3-dehydrosphinganinium(1+) + carbon dioxide + coenzyme A(4-)  (cytoplasm)
   Genes: HGNC:11277 and HGNC:11278 and HGNC:16253

14. 3-Dehydrosphinganine reductase, EC 1.1.1.102
   3-dehydrosphinganinium(1+) + proton + NADPH(4-) → NADP(3-) + sphinganine(1+)  (cytoplasm)
   Genes: HGNC:4021

15. dihydroceramide desaturase
   dihydroceramide + NADP(3-) → N-acylsphingosine + proton + NADPH(4-)  (cytoplasm)
   Genes: HGNC:13709 or HGNC:13709 or HGNC:20113

16. hexadecanal:NADP+ delta2-oxidoreductase EC:1.3.1.27
   Hexadecenal + proton + NADPH(4-) → hexadecanal + NADP(3-)  (cytoplasm)

17. dihydrosphingosine N-acyltransferase
   fatty acyl-CoA + sphinganine(1+) → coenzyme A(4-) + dihydroceramide + 5 proton  (cytoplasm)

18. dihydroceramide desaturase
   dihydroceramide + FAD → N-acylsphingosine + FADH2(2-)  (cytoplasm)
   Genes: HGNC:13709 or HGNC:13709 or HGNC:20113

19. sphingolipid long chain base kinase (sphinganine), EC 2.7.1.91
   ATP(4-) + sphinganine(1+) → ADP(3-) + proton + sphinganine 1-phosphate(1-)  (cytoplasm)
   Genes: HGNC:11240 or HGNC:18859

20. 3-sn-phosphatidate phosphohydrolase Sphingolipid metabolism EC:3.1.3.4
   water + sphinganine 1-phosphate(1-) → hydrogenphosphate + sphinganine(1+)  (cytoplasm)
   Genes: HGNC:17720 or HGNC:19953 or HGNC:9228 or HGNC:9229 or HGNC:9230

21. Lactosylceramide alpha-2,3-sialyltransferase, Golgi apparatus
   CMP-N-acetyl-beta-neuraminate(2-) + beta-D-galactosyl-(1->4)-beta-D-glucosyl-(1<->1)-N-acylsphingosine → CMP(2-) + alpha-N-acetylneuraminosyl-(2->3)-beta-D-galactosyl-(1->4)-beta-D-glucosyl-(1<->1')-N-acylsphingosine(1-) + proton  (Golgi apparatus)
   Genes: HGNC:10872

22. Beta-1,4 N-acetylgalactosaminyltransferase
   alpha-N-acetylneuraminosyl-(2->3)-beta-D-galactosyl-(1->4)-beta-D-glucosyl-(1<->1')-N-acylsphingosine(1-) + UDP-N-acetyl-D-galactosamine(2-) → beta-D-GalNAc-(1->4)-[alpha-Neu5Ac-(2->3)]-beta-D-Gal-(1->4)-beta-D-Glc-(1<->1')-Cer(1-) + proton + UDP(3-)  (Golgi apparatus)
   Genes: HGNC:4117

23. Beta-1,3-galactosyltransferase 4
   beta-D-GalNAc-(1->4)-[alpha-Neu5Ac-(2->3)]-beta-D-Gal-(1->4)-beta-D-Glc-(1<->1')-Cer(1-) + UDP-D-galactose(2-) → alpha-N-acetylneuraminosyl-(2->3)-[beta-D-galactosyl-(1->3)-N-acetyl-beta-D-galactosaminyl-(1->4)]-beta-D-galactosyl-(1->4)-beta-D-glucosyl-(1<->1')--N-acylsphingosine + UDP(3-)  (Golgi apparatus)
   Genes: HGNC:919

24. CMP-N-acetylneuraminate-beta-galactosamide-alpha-2,3-sialyltransferase, Golgi apparatus
   CMP-N-acetyl-beta-neuraminate(2-) + alpha-N-acetylneuraminosyl-(2->3)-[beta-D-galactosyl-(1->3)-N-acetyl-beta-D-galactosaminyl-(1->4)]-beta-D-galactosyl-(1->4)-beta-D-glucosyl-(1<->1')--N-acylsphingosine → CMP(2-) + alpha-N-acetylneuraminosyl-(2->3)-beta-D-galactosyl-(1->3)-N-acetyl-beta-D-galactosaminyl-(1->4)-[alpha-N-acetylneuraminosyl-(2->3)]-beta-D-galactosyl-(1->4)-beta-D-glucosyl-(1<->1')-N-acylsphingosine  (Golgi apparatus)
   Genes: HGNC:10863

25. sphingosine kinase 2, EC 2.7.1.91
   ATP(4-) + sphingosine(1+) → ADP(3-) + proton + sphingosine 1-phosphate(1-)  (cytoplasm)
   Genes: HGNC:11240 or HGNC:18859

26. sphinganine-1-phosphate palmitaldehyde-lyase Sphingolipid metabolism EC:4.1.2.27
   sphingosine 1-phosphate(1-) → Hexadecenal + O-phosphonatoethanaminium(1-)  (cytoplasm)
   Genes: HGNC:10817

27. Ceramide glucosyltransferase
   N-acylsphingosine + UDP-D-glucose(2-) → D-glucosyl-N-acylsphingosine + proton + UDP(3-)  (endoplasmic reticulum)
   Genes: HGNC:12524

28. S-Adenosyl-L-methionine:methylethanolamine phosphate N-methyltransferase Glycerophospholipid metabolism EC:2.1.1.103
   N-methylethanolaminium phosphate(1-) + S-adenosyl-L-methionine ⇌ N,N-dimethylethanolamine phosphate + S-adenosyl-L-homocysteine + 2 proton  (cytoplasm)

29. S-Adenosyl-L-methionine:phosphodimethylethanolamine N-methyltransferase Glycerophospholipid metabolism EC:2.1.1.103
   N,N-dimethylethanolamine phosphate + S-adenosyl-L-methionine ⇌ S-adenosyl-L-homocysteine + choline phosphate(1-)  (cytoplasm)

Subsystem: Sphingolipid metabolism